GCA_900537995.1 (dienerlab/2026_strain_course): sucrose degradation IV (sucrose phosphorylase)
Organism: an organism or community that the file does not name
13 reactions and 8 genes.

1. sucrose:phosphate alpha-D-glucosyltransferase, EC 2.4.1.7
   Phosphate + Sucrose → Glucose-1-phosphate + D-Fructose  (cytosol)
   Genes: LR027880_1_3927
   KEGG R00803, R06034; MetaNetX MNXR106694

2. ATP:D-fructose 6-phosphotransferase, EC 2.7.1.1, 2.7.1.2
   ATP + D-Fructose → H+ + ADP + D-fructose-6-phosphate  (cytosol)
   Genes: LR027880_1_215 or LR027880_1_237
   KEGG R00760; MetaNetX MNXR106668

3. D-glucose-6-phosphate aldose-ketose-isomerase, EC 5.3.1.9
   D-glucose-6-phosphate ⇌ D-fructose-6-phosphate  (cytosol)
   Genes: LR027880_1_1799 or LR027880_1_3678
   KEGG R00771; MetaNetX MNXR106678

4. beta-D-Glucose 6-phosphate ketol-isomerase, EC 5.3.1.9
   beta-D-Glucose 6-phosphate ⇌ D-fructose-6-phosphate  (cytosol)
   Genes: LR027880_1_1799 or LR027880_1_3678

5. ATP:D-fructose 6-phosphotransferase, EC 2.7.1.1, 2.7.1.2
   ATP + D-Fructose → H+ + ADP + 6-O-phosphonato-beta-D-fructofuranose  (cytosol)
   Genes: LR027880_1_215 or LR027880_1_237

6. alpha-D-Glucose 6-phosphate ketol-isomerase, EC 5.3.1.9
   6-O-phosphonato-alpha-D-glucopyranose ⇌ 6-O-phosphonato-beta-D-fructofuranose  (cytosol)
   Genes: LR027880_1_1799 or LR027880_1_3678

7. alpha-D-Glucose 1-phosphate 1,6-phosphomutase, EC 5.4.2.2
   Glucose-1-phosphate ⇌ D-glucose-6-phosphate  (cytosol)
   Genes: LR027880_1_1061 or LR027880_1_3388
   KEGG R08639; MetaNetX MNXR102548

8. alpha-D-Glucose 6-phosphate ketol-isomerase, EC 5.3.1.9
   D-glucose-6-phosphate ⇌ beta-D-Glucose 6-phosphate  (cytosol)
   Genes: LR027880_1_1799 or LR027880_1_3678

9. alpha-D-glucose 1,6-phosphomutase, EC 5.4.2.2
   Glucose-1-phosphate ⇌ beta-D-Glucose 6-phosphate  (cytosol)
   Genes: LR027880_1_1061 or LR027880_1_3388

10. D-Ribose 1,5-phosphomutase, EC 5.4.2.2
   Ribose 1-phosphate ⇌ ribose-5-phosphate  (cytosol)
   Genes: LR027880_1_1061 or LR027880_1_1668 or LR027880_1_3388
   MetaNetX MNXR106810

11. alpha-D-Hexose 1-phosphate 1,6-phosphomutase, EC 5.4.2.2
   alpha-D-Hexose 1-phosphate ⇌ alpha-D-Hexose 6-phosphate  (cytosol)
   Genes: LR027880_1_1061 or LR027880_1_3388
   KEGG R03319; MetaNetX MNXR108091

12. D-Ribose 1,5-phosphomutase, EC 5.4.2.2
   Ribose 1-phosphate ⇌ alpha-D-Ribose 5-phosphate  (cytosol)
   Genes: LR027880_1_1061 or LR027880_1_1668 or LR027880_1_3388

13. ATP:D-fructose 6-phosphotransferase, EC 2.7.1.1, 2.7.1.2
   ATP + FRUCTOSE → H+ + ADP + 6-O-phosphonato-beta-D-fructofuranose  (cytosol)
   Genes: LR027880_1_215 or LR027880_1_237

Genes: LR027880_1_215, LR027880_1_237, LR027880_1_1799, LR027880_1_3678, LR027880_1_3927, LR027880_1_1061, LR027880_1_3388, LR027880_1_1668